Reactions with no subsystem in Nitrosomonas europaea
Subsystem of iGC535_Benzene (abzuniga22/gem3), a genome-scale metabolic model of Nitrosomonas europaea. It holds 23 reactions and 25 genes.

1. 4-Hydroxy-L-threonine synthase, EC 4.2.3, 4.2.3.1
   H2O + O-Phospho-4-hydroxy-L-threonine → 4-Hydroxy-L-threonine + Phosphate  (cytosol)
   Genes: ALW85_RS12355

2. R R  butanediol dehydrogenase, EC 1.1.1.4
   R R 2 3 Butanediol + NAD+ ⇌ R Acetoin + H+ + NADH  (cytosol)
   Genes: ALW85_RS08600

3. Cytidylate kinase (CMP), EC 2.7.4.14, 2.7.4.25
   ATP + CMP ⇌ ADP + CDP  (cytosol)
   Genes: ALW85_RS10210

4. Cytidylate kinase (dCMP), EC 2.7.4.13, 2.7.4.14, 2.7.4.25
   ATP + DCMP ⇌ ADP + DCDP  (cytosol)
   Genes: ALW85_RS07450

5. Fatty acid  CoA ligase  tetradecanoate
   ATP + CoA + Tetradecanoate (n-C14:0) ⇌ AMP + Diphosphate + Tetradecanoyl-CoA (n-C14:0CoA)  (cytosol)
   Genes: (ALW85_RS05840) or (ALW85_RS12250) or (ALW85_RS11680) or (ALW85_RS08090)

6. Sedoheptulose 1,7-bisphosphate D-glyceraldehyde-3-phosphate-lyase, EC 4.1.2, 4.1.2.13
   Sedoheptulose 1,7-bisphosphate ⇌ Dihydroxyacetone phosphate + D-Erythrose 4-phosphate  (cytosol)
   Genes: ALW85_RS01710

7. Glycine hydroxymethyltransferase, reversible, EC 2.1.2.1
   L-Serine + 5,6,7,8-Tetrahydrofolate ⇌ Glycine + H2O + 5,10-Methylenetetrahydrofolate  (cytosol)
   Genes: ALW85_RS07500

8. Thymidylate synthase, EC 2.1.1.45
   DUMP + 5,10-Methylenetetrahydrofolate → 7,8-Dihydrofolate + DTMP  (cytosol)
   Genes: ALW85_RS02995

9. DTMP kinase, EC 2.7.4.12, 2.7.4.13, 2.7.4.9
   ATP + DTMP ⇌ ADP + DTDP  (cytosol)
   Genes: ALW85_RS11385

10. GTP cyclohydrolase II
   GTP + 3 H2O → 2 5 Diamino 6 hydroxy 4 5 phosphoribosylamino pyrimidine + Formate + 2 H+ + Diphosphate  (cytosol)
   Genes: ALW85_RS13330

11. D-lactate dehydrogenase, EC 1.1.1.28
   D-Lactate + NAD+ ⇌ H+ + NADH + Pyruvate  (cytosol)
   Genes: (ALW85_RS04705) or (ALW85_RS05260)

12. Inorganic diphosphatase, EC 3.6.1.1
   H2O + Diphosphate → H+ + 2 Phosphate  (cytosol)
   Genes: ALW85_RS10070

13. Phosphate acetyltransferase, EC 2.3.1.222, 2.3.1.8
   Phosphate + Propanoyl-CoA → CoA + Propanoyl phosphate  (cytosol)
   Genes: ALW85_RS01575

14. Propionate kinase, EC 2.7.2.15
   ADP + Propanoyl phosphate ⇌ ATP + Propionate (n-C3:0)  (cytosol)
   Genes: ALW85_RS11140

15. Ribonucleoside-diphosphate reductase (UDP), EC 1.17.4.1
   Reduced thioredoxin + UDP → DUDP + H2O + Oxidized thioredoxin  (cytosol)
   Genes: (ALW85_RS12620) and (ALW85_RS12625)

16. Ribonucleoside triphosphate reductase  ATP, EC 1.17.4.2
   ATP + Reduced thioredoxin → DATP + H2O + Oxidized thioredoxin  (cytosol)
   Genes: ALW85_RS05390

17. Guanylate kinase  GMPdATP, EC 2.7.4.8
   DATP + GMP ⇌ DADP + GDP  (cytosol)
   Genes: ALW85_RS11780

18. Ribonucleoside triphosphate reductase  GTP, EC 1.17.4.2
   GTP + Reduced thioredoxin → DGTP + H2O + Oxidized thioredoxin  (cytosol)
   Genes: ALW85_RS05390

19. Ribonucleoside triphosphate reductase  CTP, EC 1.17.4.2
   CTP + Reduced thioredoxin → DCTP + H2O + Oxidized thioredoxin  (cytosol)
   Genes: ALW85_RS05390

20. NAD synthase (nh3), EC 6.3.1.5, 6.3.5.1
   ATP + Deamino-NAD+ + Ammonium → AMP + H+ + NAD+ + Diphosphate  (cytosol)
   Genes: ALW85_RS09870
   Note: Reaction included by getModelFromHomology

21. Urea transport via diffusion (extracellular to periplasm)
   Urea [exit] ⇌ Urea [periplasm]
   Genes: ALW85_RS05510
   Note: Reaction included by getModelFromHomology

22. Urea transport via facilitate diffusion (periplasm)
   Urea [periplasm] ⇌ Urea [cytosol]
   Genes: ALW85_RS05510
   Note: Reaction included by getModelFromHomology

23. Adenosylmethionine-8-amino-7-oxononanoate transaminase, EC 2.6.1.62
   S-Adenosyl-L-methionine + 8-Amino-7-oxononanoate ⇌ 7,8-Diaminononanoate + S-Adenosyl-4-methylthio-2-oxobutanoate  (cytosol)
   Genes: ALW85_RS00145

Genes: ALW85_RS12355, ALW85_RS08600, ALW85_RS10210, ALW85_RS07450, ALW85_RS11385, ALW85_RS05840, ALW85_RS12250, ALW85_RS11680, ALW85_RS08090, ALW85_RS01710, ALW85_RS07500, ALW85_RS11780, ALW85_RS13330, ALW85_RS04705, ALW85_RS05260, ALW85_RS10070, ALW85_RS11140, ALW85_RS01575, ALW85_RS12620, ALW85_RS12625, ALW85_RS05390, ALW85_RS02995, ALW85_RS09870, ALW85_RS05510, ALW85_RS00145